One subsystem of TRUNC_050 (petemeng/metagenomics-best-practices), a genome-scale metabolic model of an organism or community that the file does not name: 8 reactions and 4 genes.

1. (2R,3S)-3-methylmalate:NAD+ oxidoreductase, EC 1.1.1.85
   NAD + D-erythro-3-Methylmalate → CO2 + NADH + 2-Oxobutyrate  (cytosol)
   Genes: TRUNC_050__k141_21507_22

2. acetyl-CoA:3-methyl-2-oxobutanoate C-acetyltransferase (thioester-hydrolysing, carboxymethyl-forming), EC 2.3.3.13
   H2O + Acetyl-CoA + 3-Methyl-2-oxobutanoate → H+ + CoA + 2-Isopropylmalate  (cytosol)
   Genes: TRUNC_050__k141_10972_25

3. 2-Isopropylmalate hydro-lyase, EC 4.2.1.33
   2-Isopropylmalate ⇌ H2O + 2-Isopropylmaleate  (cytosol)
   Genes: TRUNC_050__k141_21507_23 and TRUNC_050__k141_21507_25

4. 3-Isopropylmalate hydro-lyase, EC 4.2.1.33
   3-Isopropylmalate ⇌ H2O + 2-Isopropylmaleate  (cytosol)
   Genes: TRUNC_050__k141_21507_23 and TRUNC_050__k141_21507_25

5. 3-isopropylmalate dehydratase, EC 4.2.1.33
   2-Isopropylmalate ⇌ 3-Isopropylmalate  (cytosol)
   Genes: TRUNC_050__k141_21507_23 and TRUNC_050__k141_21507_25

6. 3-Isopropylmalate:NAD+ oxidoreductase, EC 1.1.1.85
   NAD + 3-Isopropylmalate ⇌ H+ + NADH + 2-isopropyl-3-oxosuccinate  (cytosol)
   Genes: TRUNC_050__k141_21507_22

7. 2-Oxo-4-methyl-3-carboxypentanoate decarboxylation, EC 1.1.1.85
   H+ + 2-isopropyl-3-oxosuccinate → CO2 + 4MOP  (cytosol)

8. 3-isopropylmalate dehydrogenase, EC 1.1.1.85
   NAD + 3-Isopropylmalate → CO2 + NADH + 4MOP  (cytosol)
   Genes: TRUNC_050__k141_21507_22

Subsystem: 3-methylbutanol biosynthesis (engineered)